AGORA2 Shigella flexneri 2a str 301: Pentose and glucuronate interconversions
Organism: Shigella flexneri 2a str 301
14 reactions and 14 genes.

1. arabinose-5-phosphate isomerase, EC 5.3.1.13
   D-ribulose 5-phosphate(2-) <-> D-Arabinose 5-phosphate  (cytosol)
   Genes: yrbH [SF3237]

2. altronate hydrolase, EC 4.2.1.7
   D-Altronate -> 2-Dehydro-3-deoxy-D-gluconate + H2O  (cytosol)
   Genes: uxaA [SF3131]

3. 2-dehydro-3-deoxygluconokinase, EC 2.7.1.178, 2.7.1.45
   2-Dehydro-3-deoxy-D-gluconate + ATP -> 2-Dehydro-3-deoxy-D-gluconate 6-phosphate + ADP + H+  (cytosol)
   Genes: kdgK [SF3557]

4. glucuronate isomerase (D-glucuronate), EC 5.3.1.12
   D-glucuronate <-> D-Fructuronate  (cytosol)
   Genes: uxaC [SF3132]

5. Mannonate oxidoreductase, EC 1.1.1.57
   D-Mannonate + NAD+ <-> D-Fructuronate + H+ + NADH  (cytosol)
   Genes: ydfI [SF1553] or uxuB [SF4197]

6. glucuronate isomerase (D-galacturonate), EC 5.3.1.12
   D-Galacturonate <-> D-Tagaturonate  (cytosol)
   Genes: uxaC [SF3132]

7. tagaturonate reductase, EC 1.1.1.58
   D-Altronate + NAD+ <-> H+ + NADH + D-Tagaturonate  (cytosol)
   Genes: uxaB [SF1572]

8. 3-keto-L-gulonate 6-phosphate decarboxylase, EC 4.1.1.85
   3-keto-L-gulonate-6-phosphate + H+ -> CO2 + L-Xylulose 5-phosphate  (cytosol)
   Genes: ulaD [SF4351]

9. L-ribulose-5-phosphate 3-epimerase, EC 5.1.3.22, 5.-.-.-
   L-Ribulose 5-phosphate <-> L-Xylulose 5-phosphate  (cytosol)
   Genes: 198214.7.4018_38.peg or 198214.7.5131_37.peg

10. D-mannonate hydrolyase, EC 4.2.1.8
   D-Mannonate -> 2-Dehydro-3-deoxy-D-gluconate + H2O  (cytosol)
   Genes: uxuA [SF4198]

11. L-ribulose-phosphate 4-epimerase, EC 5.1.3.4
   L-Ribulose 5-phosphate <-> D-xylulose 5-phosphate(2-)  (cytosol)
   Genes: araD [SF0056]

12. Rhamnulokinase, EC 2.7.1.5
   ATP + L-xylulose <-> ADP + H+ + L-Xylulose 1-phosphate  (cytosol)
   Genes: rhaB [SF3981]

13. 3-Dehydro-L-gulonate:NAD+ 2-oxidoreductase, EC 1.1.1.130
   3-dehydro-L-gulonate + NADP+ <-> (4R,5S)-4,5,6-trihydroxy-2,3-dioxohexanoate + H+ + NADPH  (cytosol)
   Genes: yiaK [SF3619]

14. 2,3 dioxo-L-gulonate reductase, EC 1.1.1.-
   (4R,5S)-4,5,6-trihydroxy-2,3-dioxohexanoate + H+ + NADH -> 3-dehydro-L-gulonate + NAD+  (cytosol)
   Genes: yiaK [SF3619]